Cardiolipin Biosynthesis CL(a-13:0/a-13:0/i-19:0/a-15:0) (SMP0043879, PW044783)

Organism: Homo sapiens
Category: Disease

Summary:
Cardiolipin (CL) is an important component of the inner mitochondrial membrane where it constitutes about 20% of the total lipid composition. It is essential for the optimal function of numerous enzymes that are involved in mitochondrial energy metabolism. (Wikipedia) Cardiolipin biosynthesis occurs mainly in the mitochondria, but there also exists an alternative synthesis route for CDP-diacylglycerol that takes place in the endoplasmic reticulum. This second route may supplement this pathway. All membrane-localized enzymes are coloured dark green in the image. First, dihydroxyacetone phosphate (or glycerone phosphate) from glycolysis is used by the cytosolic enzyme glycerol-3-phosphate dehydrogenase [NAD(+)] to synthesize sn-glycerol 3-phosphate. Second, the mitochondrial outer membrane enzyme glycerol-3-phosphate acyltransferase esterifies an acyl-group to the sn-1 position of sn-glycerol 3-phosphate to form 1-acyl-sn-glycerol 3-phosphate (lysophosphatidic acid or LPA). Third, the enzyme 1-acyl-sn-glycerol-3-phosphate acyltransferase converts LPA into phosphatidic acid (PA or 1,2-diacyl-sn-glycerol 3-phosphate) by esterifying an acyl-group to the sn-2 position of the glycerol backbone. PA is then transferred to the inner mitochondrial membrane to continue cardiolipin synthesis. Fourth, magnesium-dependent phosphatidate cytidylyltransferase catalyzes the conversion of PA into CDP-diacylglycerol. Fifth, CDP-diacylglycerol--glycerol-3-phosphate 3-phosphatidyltransferase synthesizes phosphatidylglycerophosphate (PGP). Sixth, phosphatidylglycerophosphatase and protein-tyrosine phosphatase dephosphorylates PGP to form phosphatidylglycerol (PG). Last, cardiolipin synthase catalyzes the synthesis of cardiolipin by transferring a phosphatidyl group from a second CDP-diacylglycerol to PG. It requires a divalent metal cation cofactor. Newly synthesized cardiolipins undergo remodeling, a process carried out by the enzyme tafazzin. A mutated tafazzin gene disrupts this post-synthetic remodeling and causes Barth syndrome (BTHS), an X-linked human disease (PMID: 16973164). BTHS patients seem to lack acyl specificity and consequently, many potential cardiolipin species can exist (PMID: 16226238).

Proteins:
Phosphatidate cytidylyltransferase 2 (CDS2, O95674); Cardiolipin synthase (CRLS1, Q9UJA2); CDP-diacylglycerol--glycerol-3-phosphate 3-phosphatidyltransferase, mitochondrial (PGS1, Q32NB8); Glycerol-3-phosphate acyltransferase 1, mitochondrial (GPAM, Q9HCL2); Glycerol-3-phosphate dehydrogenase [NAD(+)], cytoplasmic (GPD1, P21695); Phosphatidylglycerophosphatase and protein-tyrosine phosphatase 1 (PTPMT1, Q8WUK0); 1-acyl-sn-glycerol-3-phosphate acyltransferase epsilon (AGPAT5, Q9NUQ2)

Metabolites:
Anteisotridecanoyl-CoA; CDP-DG(a-13:0/a-13:0); CDP-DG(i-19:0/a-15:0); CL(a-13:0/a-13:0/i-19:0/a-15:0); Coenzyme A; Cytidine monophosphate; Cytidine triphosphate; Dihydroxyacetone phosphate; Glycerol 3-phosphate; Hydrogen Ion; LPA(a-13:0/0:0); NAD; NADH; PA(a-13:0/a-13:0); PG(a-13:0/a-13:0); PGP(a-13:0/a-13:0); Phosphate; Pyrophosphate; Water

Steps:
1. NADH + Dihydroxyacetone phosphate + Hydrogen Ion => NAD + Glycerol 3-phosphate; catalyst: Glycerol-3-phosphate dehydrogenase [NAD(+)], cytoplasmic (GPD1)
2. Anteisotridecanoyl-CoA + Glycerol 3-phosphate => Coenzyme A + LPA(a-13:0/0:0); catalyst: Glycerol-3-phosphate acyltransferase 1, mitochondrial (GPAM)
3. Anteisotridecanoyl-CoA + LPA(a-13:0/0:0) => Coenzyme A + PA(a-13:0/a-13:0); catalyst: 1-acyl-sn-glycerol-3-phosphate acyltransferase epsilon (AGPAT5)
4. Cytidine triphosphate + PA(a-13:0/a-13:0) => CDP-DG(a-13:0/a-13:0) + Pyrophosphate; catalyst: Phosphatidate cytidylyltransferase 2 (CDS2); EC 2.7.7.41
5. CDP-DG(a-13:0/a-13:0) + Glycerol 3-phosphate => Cytidine monophosphate + PGP(a-13:0/a-13:0); catalyst: CDP-diacylglycerol--glycerol-3-phosphate 3-phosphatidyltransferase, mitochondrial (PGS1); EC 2.7.8.5
6. Water + PGP(a-13:0/a-13:0) => Phosphate + PG(a-13:0/a-13:0); catalyst: Phosphatidylglycerophosphatase and protein-tyrosine phosphatase 1 (PTPMT1)
7. CDP-DG(i-19:0/a-15:0) + PG(a-13:0/a-13:0) => Cytidine monophosphate + CL(a-13:0/a-13:0/i-19:0/a-15:0); catalyst: Cardiolipin synthase (CRLS1)

Linked pathways:
Glycolysis via Dihydroxyacetone phosphate

References:
PMID 16678169, PMID 21173190, PMID 22409430, PMID 18238778, PMID 16460752, PMID 24549054, PMID 7772607, PMID 14702039, PMID 17974005